One subsystem of EMBL GEMs Marmoricola scoriae DSM 22127, a genome-scale metabolic model of Marmoricola scoriae DSM 22127: 19 reactions and 25 genes.
The model file names no subsystems; reactions are grouped by the subsystem or pathway that their identifiers have in BiGG, VMH, KEGG or MetaCyc, so a group may be only a fragment of its pathway.

1. 3-deoxy-D-arabino-heptulosonate 7-phosphate synthetase, EC 2.5.1.54
   D-Erythrose 4-phosphate + H2O + Phosphoenolpyruvate → 2-Dehydro-3-deoxy-D-arabino-heptonate 7-phosphate + Phosphate  (cytosol)
   Genes: WP_091724992.1 or WP_091725000.1

2. 3-dehydroquinate synthase, EC 4.2.3.4
   2-Dehydro-3-deoxy-D-arabino-heptonate 7-phosphate → 3-Dehydroquinate + Phosphate  (cytosol)
   Genes: WP_091726226.1 or WP_091730605.1

3. 3-dehydroquinate dehydratase, irreversible, EC 4.2.1.10
   3-Dehydroquinate → 3-Dehydroshikimate + H2O  (cytosol)
   Genes: WP_091726228.1

4. Shikimate dehydrogenase, EC 1.1.1.282
   3-Dehydroshikimate + H+ + NADPH ⇌ NADP+ + Shikimate  (cytosol)
   Genes: WP_091726216.1 or WP_091729958.1 or WP_091734007.1

5. Shikimate kinase, EC 2.7.1.71
   ATP + Shikimate → ADP + H+ + Shikimate 5-phosphate  (cytosol)
   Genes: WP_091733363.1

6. 3-phosphoshikimate 1-carboxyvinyltransferase, EC 2.5.1.19
   Phosphoenolpyruvate + Shikimate 5-phosphate ⇌ 5-O-(1-Carboxyvinyl)-3-phosphoshikimate + Phosphate  (cytosol)
   Genes: WP_091727106.1 or WP_091734215.1

7. Chorismate synthase, EC 4.2.3.5
   5-O-(1-Carboxyvinyl)-3-phosphoshikimate → Chorismate + Phosphate  (cytosol)
   Genes: WP_091726223.1

8. Anthranilate synthase, EC 4.1.3.27
   Chorismate + L-Glutamine → Anthranilate + L-Glutamate + H+ + Pyruvate  (cytosol)
   Genes: WP_091727569.1 or WP_091731445.1 or (WP_091731441.1 and WP_091731445.1)

9. Anthranilate phosphoribosyltransferase, EC 2.4.2.18
   Anthranilate + 5-Phospho-alpha-D-ribose 1-diphosphate → Diphosphate + N-(5-Phospho-D-ribosyl)anthranilate  (cytosol)
   Genes: WP_091731445.1 or WP_091733334.1

10. Phosphoribosylanthranilate isomerase (irreversible), EC 5.3.1.24
   N-(5-Phospho-D-ribosyl)anthranilate → 1-(2-Carboxyphenylamino)-1-deoxy-D-ribulose 5-phosphate  (cytosol)
   Genes: WP_091727826.1

11. Indole-3-glycerol-phosphate synthase, EC 4.1.1.48
   1-(2-Carboxyphenylamino)-1-deoxy-D-ribulose 5-phosphate + H+ → C'-(3-Indolyl)-glycerol 3-phosphate + CO2 + H2O  (cytosol)
   Genes: WP_091727747.1

12. Tryptophan synthase (indoleglycerol phosphate), EC 4.2.1.20
   C'-(3-Indolyl)-glycerol 3-phosphate + L-Serine → Glyceraldehyde 3-phosphate + H2O + L-Tryptophan  (cytosol)
   Genes: WP_091727742.1 and WP_091727745.1

13. Tryptophan synthase (indoleglycerol phosphate), EC 4.2.1.20
   C'-(3-Indolyl)-glycerol 3-phosphate → Glyceraldehyde 3-phosphate + Indole  (cytosol)
   Genes: WP_091727742.1 and WP_091727745.1

14. Tryptophan synthase (indole), EC 4.2.1.20
   Indole + L-Serine → H2O + L-Tryptophan  (cytosol)
   Genes: WP_091732958.1 or (WP_091727742.1 and WP_091727745.1)

15. Phenylalanine transaminase, EC 2.6.1.9
   2-Oxoglutarate + L-Phenylalanine ⇌ L-Glutamate + Phenylpyruvate  (cytosol)
   Genes: WP_091728975.1 or WP_091732934.1

16. Tyrosine transaminase, EC 2.6.1.1, 2.6.1.5, 2.6.1.57
   2-Oxoglutarate + L-Tyrosine ⇌ 3-(4-Hydroxyphenyl)pyruvate + L-Glutamate  (cytosol)
   Genes: WP_091728975.1 or WP_091732934.1

17. Chorismate mutase, EC 5.4.99.5
   Chorismate → Prephenate  (cytosol)
   Genes: WP_091727108.1

18. Prephenate dehydrogenase, EC 1.3.1.12
   NAD+ + Prephenate → 3-(4-Hydroxyphenyl)pyruvate + CO2 + NADH  (cytosol)
   Genes: WP_091727106.1

19. Prephenate dehydratase, EC 4.2.1.91
   H+ + Prephenate → CO2 + H2O + Phenylpyruvate  (cytosol)
   Genes: WP_091730455.1

Genes: WP_091731445.1, WP_091733334.1, WP_091727569.1, WP_091731441.1, WP_091727108.1, WP_091726223.1, WP_091724992.1, WP_091725000.1, WP_091726226.1, WP_091730605.1, WP_091726228.1, WP_091727747.1, WP_091728975.1, WP_091732934.1, WP_091727106.1, WP_091730455.1, WP_091727826.1, WP_091734215.1, WP_091726216.1, WP_091729958.1, WP_091734007.1, WP_091733363.1, WP_091727742.1, WP_091727745.1, WP_091732958.1

Subsystem: Tyrosine, Tryptophan, and Phenylalanine Metabolism